hydrogen sulfide biosynthesis II (mammalian) in an organism or community that the file does not name
Subsystem of 376_genome (pavan-kumar-s/community_modelling), a genome-scale metabolic model of an organism or community that the file does not name. It holds 3 reactions and 3 genes.

reaction | equation | compartment | EC | gene rule | PMID
rxn00949_c0: L-homocysteine hydrogen-sulfide-lyase (deaminating; 2-oxobutanoate-forming) | H2O + Homocysteine → H+ + NH3 + 2-Oxobutyrate + H2S | cytosol | 4.4.1.2 | NODE_1_1517987_1516686 or NODE_2_351681_350503 or NODE_7_21143_22435 | -
rxn14246_c0: L-homocysteine hydrogen-sulfide-lyase | Homocysteine ⇌ H+ + H2S + 2-Aminobut-2-enoate | cytosol | 4.4.1.2 | NODE_1_1517987_1516686 or NODE_2_351681_350503 or NODE_7_21143_22435 | -
rxn14167_c0: 2-Aminobut-2-enoate aminohydrolase (spontaneous) | H2O + 2-Aminobut-2-enoate → NH3 + 2-Oxobutyrate | cytosol | 4.4.1.2 | NODE_1_1517987_1516686 or NODE_2_351681_350503 or NODE_7_21143_22435 | -

Genes: NODE_1_1517987_1516686, NODE_2_351681_350503, NODE_7_21143_22435